# Phosphatidylethanolamine Biosynthesis PE(22:5(4Z,7Z,10Z,13Z,16Z)/24:1(15Z)) (SMP0087904, PW088923)

Organism: Rattus norvegicus
Category: Metabolite Pathway / Metabolic
Propagated by homology from PW016651

## Description
Phosphatidylethanolamines (PE) are a class of phospholipids that incorporate a phosphoric acid headgroup into a diacylglycerol backbone. They are the second most abundant phospholipid in eukaryotic cell membranes, and contrary to phosphatidylcholine, it is concentrated with phosphatidylserine in the cell membrane's inner leaflet. In the visualization, all enzymes that are dark green in colour are membrane-localized. The first pathway synthesizes phosphatidylethanolamine from ethanolamine via the Kennedy pathway. First, the cytosol-localized enzyme choline/ethanolamine kinase catalyzes the conversion of choline into phosphocholine. Second, choline-phosphate cytidylyltransferase, localized to the endoplasmic reticulum membrane, catalyzes the conversion of phosphocholine to CDP-choline. Last, choline/ethanolaminephosphotransferase catalyzes phosphatidylcholine biosynthesis from CDP-choline. It requires either magnesium or manganese ions as cofactors. Phosphatidylethanolamine is also synthesized from phosphatidylserine at the mitochondrial inner membrane by phosphatidylserine decarboxylase. Phosphatidylserine, itself, is synthesized using a base-exchange reaction with phosphatidylcholine. This reaction is catalyzed by phosphatidylserine synthase which is located in the endoplasmic reticulum membrane.

## Reactions and transport
1. PC(22:5(4Z,7Z,10Z,13Z,16Z)/24:1(15Z)) + L-Serine => PS(22:5(4Z,7Z,10Z,13Z,16Z)/24:1(15Z)) + Choline; catalysed by Phosphatidylserine synthase 1 (Ptdss1); EC 2.7.8.-
2. Transport: PS(22:5(4Z,7Z,10Z,13Z,16Z)/24:1(15Z)) [Endoplasmic Reticulum Membrane] => PS(22:5(4Z,7Z,10Z,13Z,16Z)/24:1(15Z)) [Mitochondrial Inner Membrane]
3. PS(22:5(4Z,7Z,10Z,13Z,16Z)/24:1(15Z)) => PE(22:5(4Z,7Z,10Z,13Z,16Z)/24:1(15Z)) + Carbon dioxide; catalysed by Phosphatidylserine decarboxylase proenzyme, mitochondrial (Pisd)
4. Transport: PE(22:5(4Z,7Z,10Z,13Z,16Z)/24:1(15Z)) [Endoplasmic Reticulum Membrane] => PE(22:5(4Z,7Z,10Z,13Z,16Z)/24:1(15Z)) [Mitochondrial Inner Membrane]
5. Ethanolamine + Adenosine triphosphate => Adenosine diphosphate + Hydrogen Ion + O-Phosphoethanolamine; catalysed by Choline/ethanolamine kinase (Chka); EC 2.7.1.82
6. Cytidine triphosphate + O-Phosphoethanolamine => CDP-Ethanolamine + Pyrophosphate; catalysed by Ethanolamine-phosphate cytidylyltransferase (Pcyt2); EC 2.7.7.14
7. DG(22:5(4Z,7Z,10Z,13Z,16Z)/24:1(15Z)/0:0) + CDP-Ethanolamine => Cytidine monophosphate + PE(22:5(4Z,7Z,10Z,13Z,16Z)/24:1(15Z)); catalysed by Cholinephosphotransferase 1 (Chpt1)

## Linked pathways
Phosphatidylcholine Biosynthesis via PC(22:5(4Z,7Z,10Z,13Z,16Z)/24:1(15Z))

## Proteins
Phosphatidylserine decarboxylase proenzyme, mitochondrial (Pisd, D3ZAW2); Phosphatidylserine synthase 1 (Ptdss1, Q5PQL5); Ethanolamine-phosphate cytidylyltransferase (Pcyt2, O88637); Choline kinase alpha (Chka, Q01134); Cholinephosphotransferase 1 (Chpt1, Q66H21)

## Metabolites
Adenosine diphosphate; Adenosine triphosphate; CDP-Ethanolamine; Carbon dioxide; Choline; Cytidine monophosphate; Cytidine triphosphate; DG(22:5(4Z,7Z,10Z,13Z,16Z)/24:1(15Z)/0:0); Ethanolamine; Hydrogen Ion; L-Serine; O-Phosphoethanolamine; PC(22:5(4Z,7Z,10Z,13Z,16Z)/24:1(15Z)); PE(22:5(4Z,7Z,10Z,13Z,16Z)/24:1(15Z)); PS(22:5(4Z,7Z,10Z,13Z,16Z)/24:1(15Z)); Pyrophosphate

## References
PMID 15057822, PMID 15632090, PMID 22673903, PMID 15489334, PMID 6862014, PMID 2618245